One subsystem of filled_rev_v2_KBase_model (marichards/methanococcus), a genome-scale metabolic model of an organism or community that the file does not name: 5 reactions and 4 genes.
The model file names no subsystems; reactions are grouped by the subsystem or pathway that their identifiers have in BiGG, VMH, KEGG or MetaCyc, so a group may be only a fragment of its pathway.

reaction | equation | compartment | EC | gene rule | PMID
ATP:selenide, water phosphotransferase | Selenide + H2O + ATP <-> AMP + Selenophosphate + 2 H+ + Phosphate | cytosol_0 | 2.7.9.3 | kb|g.575.peg.904 | -
O-phosphoseryl-tRNA(Sec) selenium transferase | Selenophosphate + 3 H+ + O-Phosphoseryl-tRNA(Sec) <-> PPi + L-Selenocysteinyl-tRNA(Sec) | cytosol_0 | 2.9.1.-, 2.9.1.2 | kb|g.575.peg.595 | -
L-seryl-tRNA(Sec) kinase | L-Seryl-tRNA(Sec) + ATP <-> ADP + O-Phosphoseryl-tRNA(Sec) | cytosol_0 | 2.7.1.164 | kb|g.575.peg.1490 | -
Hydrogen selenide:NADP+ oxidoreductase | Selenide + 3 NADP + 3 H2O <-> Selenite + 3 NADPH + 3 H+ | cytosol_0 | 1.8.1.-, 1.8.1.9 | kb|g.575.peg.959 | -
Selenite NADP oxidoreductase | NADP + H2O + Selenite <-> Selenate + NADPH | cytosol_0 | 1.97.1.9 | unknown gene | -

Genes: kb|g.575.peg.904, kb|g.575.peg.1490, kb|g.575.peg.595, kb|g.575.peg.959

Subsystem: Selenocompound metabolism